One subsystem of SRR9220580.asm1 (Gibbons-Lab/2021_microbiome_course_data), a genome-scale metabolic model of an organism or community that the file does not name: 3 reactions and 10 genes.
The model file names no subsystems; reactions are grouped by the subsystem or pathway that their identifiers have in BiGG, VMH, KEGG or MetaCyc, so a group may be only a fragment of its pathway.

1. Potassium transport out via proton antiport
   H+ [extracellular space] + Potassium [cytosol] -> H+ [cytosol] + Potassium [extracellular space]
   Genes: k141_639_130

2. Nitrite transport, extracellular
   Nitrite [cytosol] <-> Nitrite [extracellular space]
   Genes: k141_26_9 or k141_307_155 or k141_360_240 or k141_39_9 or k141_720_277

3. Cation Diffusion Facilitator (Cdf) Tcdb:2.A.4.2.3
   Zinc [extracellular space] -> Zinc [cytosol]
   Genes: k141_21_154 or k141_224_49 or k141_307_12 or k141_576_64

Subsystem: Channel-type facilitator